EMBL GEMs Lautropia mirabilis ATCC 51599: NAD Metabolism
Organism: Lautropia mirabilis ATCC 51599
4 reactions and 2 genes.
The model file names no subsystems; reactions are grouped by the subsystem or pathway that their identifiers have in BiGG, VMH, KEGG or MetaCyc, so a group may be only a fragment of its pathway.

1. Nicotinate-mononucleotide adenylyltransferase, EC 6.3.5.1
   ATP + Deamino-NAD+ + L-Glutamine + H2O => AMP + L-Glutamate + H+ + Nicotinamide adenine dinucleotide + Diphosphate  (cytosol)
   Genes: EL249_RS08075

2. Nicotinamide ribonucleotide phosphohydrolase, EC 3.1.3.5
   H2O + NMN => Phosphate + N Ribosylnicotinamide C11H15N2O5  (cytosol)
   Genes: EL249_RS10765

3. Nicotinate D-ribonucleotide synthase (ATP), EC 2.7.1.173
   ATP + Nicotinate D-ribonucleoside => ADP + H+ + Nicotinate D-ribonucleotide  (cytosol)
   Genes: EL249_RS10765

4. 5'-nucleotidase, EC 3.1.3.5
   H2O + Nicotinate D-ribonucleotide => Phosphate + Nicotinate D-ribonucleoside  (cytosol)

Genes: EL249_RS08075, EL249_RS10765